mitocore_updated_15_04 (prashantbajpai/metabolic-model-of-mitochondria): ROS Detoxification
Organism: Homo sapiens
3 reactions and 2 genes.
The model file names no subsystems; reactions are grouped by the subsystem or pathway that their identifiers have in BiGG, VMH, KEGG or MetaCyc, so a group may be only a fragment of its pathway.

1. SPODMm 2 O2.- + 2 H+ --> H2O2 + Oxygen (SPODMm), EC 1.15.1.1
   2 H + 2 O2.- -> Hydrogen peroxide + Oxygen  (mitochondrion)
   Genes: SOD1 or SOD2

2. Catalase (CATm), EC 1.11.1.21, 1.11.1.6
   2 Hydrogen peroxide -> 2 H2O + Oxygen  (mitochondrion)

3. Superoxide Dismutase (SPODM), EC 1.15.1.1
   2 H + 2 Superoxide anion -> Hydrogen peroxide + Oxygen  (cytosol)

Genes: SOD1, SOD2